One subsystem of SRR9206473.asm1 (Gibbons-Lab/2021_microbiome_course_data), a genome-scale metabolic model of an organism or community that the file does not name: 8 reactions and 15 genes.
The model file names no subsystems; reactions are grouped by the subsystem or pathway that their identifiers have in BiGG, VMH, KEGG or MetaCyc, so a group may be only a fragment of its pathway.

- L-Glutamine + H2O → L-Glutamate + Ammonium in the periplasm. Glutaminase (EC 1.4.1.13, 1.4.7.1, 3.5.1.2, 3.5.1.38, 4.3.3.6, 6.3.4.2, 6.3.5.2, 6.3.5.4, 6.3.5.5), encoded by k141_4287_65 or k141_62_39.
- ATP + L-Glutamate + Ammonium → ADP + L-Glutamine + H+ + Phosphate in the cytosol. Glutamine synthetase (EC 6.3.1.2), encoded by k141_3426_2.
- L-Glutamine + H2O → L-Glutamate + Ammonium in the cytosol. Glutaminase (EC 1.4.1.13, 1.4.7.1, 3.5.1.2, 3.5.1.38, 4.3.3.6, 6.3.4.2, 6.3.5.2, 6.3.5.4, 6.3.5.5), encoded by k141_3424_12 or k141_3424_30 or k141_4287_37 or k141_4287_38 or k141_4287_59 or k141_62_39 or k141_716_10.
- L-Glutamate + H+ → 4-Aminobutanoate + CO2 in the cytosol. Glutamate Decarboxylase (EC 4.1.1.15), encoded by k141_3493_21 or k141_716_11.
- L-Glutamate + H2O + NAD+ ⇌ 2-Oxoglutarate + H+ + NADH + Ammonium in the cytosol. Glutamate dehydrogenase  NAD (EC 1.4.1.2, 1.4.1.3, 1.4.1.4), encoded by k141_1218_233.
- L-Glutamate + H2O + NADP+ ⇌ 2-Oxoglutarate + H+ + NADPH + Ammonium in the cytosol. Glutamate dehydrogenase (NADP) (EC 1.4.1.13, 1.4.1.3, 1.4.1.4), encoded by k141_1218_233 or (k141_3424_30 and k141_4287_41).
- 2-Oxoglutarate + L-Glutamine + H+ + NADH → 2 L-Glutamate + NAD+ in the cytosol. Glutamate synthase  NADH2 (EC 1.4.1.14), encoded by k141_1876_6 or k141_3424_30 or k141_4287_41 or (k141_4287_41 and k141_4287_42).
- 2-Oxoglutarate + L-Glutamine + H+ + NADPH → 2 L-Glutamate + NADP+ in the cytosol. Glutamate synthase (NADPH) (EC 1.4.1.13), encoded by k141_1876_6 or k141_3424_30 or k141_4287_41 or (k141_3424_30 and k141_4287_41) or (k141_4287_41 and k141_4287_42).

Genes: k141_3426_2, k141_3493_21, k141_716_11, k141_1218_233, k141_3424_30, k141_4287_41, k141_3424_12, k141_4287_37, k141_4287_38, k141_4287_59, k141_62_39, k141_716_10, k141_4287_65, k141_1876_6, k141_4287_42

Subsystem: Glutamate metabolism